One subsystem of Path2Models BMID000000141829, a genome-scale metabolic model of Proteus mirabilis (strain HI4320): 39 reactions and 70 genes.
The model assigns no subsystems; reactions are grouped by the KEGG pathway of their KEGG reaction, so a group may be only a fragment of its pathway. Arrows are two-way because the pipeline did not curate directions.

reaction | equation | compartment | EC | gene rule | PMID
acetyl-CoA:phosphate acetyltransferase | CoA + acetyl phosphate(2-) <=> acetyl-CoA(4-) + phosphate | intracellular | 2.3.1.8 | pta or MetaCyc_GJIW_1800_MONOMER | -
acetyl-CoA:enzyme N6-(dihydrolipoyl)lysine S-acetyltransferase | dihydrolipoylprotein + acetyl-CoA(4-) <=> CoA + [Dihydrolipoyllysine-residue acetyltransferase] S-acetyldihydrolipoyllysine | intracellular | 2.3.1.12 | aceF or lpdA or aceE | -
R03270 | H(+) + [Dihydrolipoyllysine-residue acetyltransferase] S-acetyldihydrolipoyllysine + Thiamine diphosphate <=> 2-Hydroxyethyl-ThPP + Enzyme N6-(lipoyl)lysine | intracellular | 1.2.4.1 | aceE or lpdA or aceF | -
pyruvate:thiamin diphosphate acetaldehydetransferase (decarboxylating) | H(+) + H(+) + pyruvate + Thiamine diphosphate <=> CO(2) + 2-Hydroxyethyl-ThPP | intracellular | 1.2.4.1, 2.2.1.6, 4.1.1.1 | aceE or alsS or ilvG or ilvM or ilvB or ilvN or lpdA or aceF or MetaCyc_GJIW_3292_MONOMER or MetaCyc_GJIW_2083_MONOMER | -
ATP:oxaloacetate carboxy-lyase (transphosphorylating;phosphoenolpyruvate-forming) | CO(2) + ADP + phosphoenolpyruvate <=> ATP + oxaloacetate | intracellular | 4.1.1.49 | pckA or ppc or MetaCyc_GJIW_3073_MONOMER | -
(S)-malate:NAD+ oxidoreductase | H(+) + NADH(2-) + oxaloacetate <=> NAD(+) + (S)-malate | intracellular | 1.1.1.299, 1.1.1.37, 1.1.1.38 | mdh | -
(S)-malate hydro-lyase (fumarate-forming) | H2O + fumarate(2-) <=> (S)-malate | intracellular | 4.2.1.2 | fumC or MetaCyc_GJIW_1304_MONOMER | -
(S)-malate:NAD+ oxidoreductase (decarboxylating) | NAD(+) + (S)-malate <=> NADH(2-) + CO(2) + pyruvate | intracellular | 1.1.1.38, 1.1.1.39, 1.1.1.40, 4.1.1.3 | PMI_RS03165 or maeB or MetaCyc_GJIW_3482_MONOMER or MetaCyc_GJIW_657_MONOMER | -
phosphate:oxaloacetate carboxy-lyase (adding phosphate;phosphoenolpyruvate-forming) | H(+) + oxaloacetate + phosphate <=> CO(2) + H2O + phosphoenolpyruvate | intracellular | 4.1.1.31 | ppc or pckA | -
(S)-Malate:NADP+ oxidoreductase(oxaloacetate-decarboxylating) | CO(2) + pyruvate + NADPH <=> NADP(+) + (S)-malate | intracellular | 1.1.1.38, 1.1.1.39, 1.1.1.40, 4.1.1.3 | maeB or MetaCyc_GJIW_3482_MONOMER or MetaCyc_GJIW_1569_MONOMER | -
(S)-Malate:(acceptor) oxidoreductase | H(+) + FAD + (S)-malate <=> H(+) + FADH2 + oxaloacetate | intracellular | 1.1.5.4, 1.1.99.16 | mqo | -
GTP:oxaloacetate carboxy-lyase (adding GTP;phosphoenolpyruvate-forming) | H(+) + oxaloacetate + GTP <=> CO(2) + GDP(2-) + phosphoenolpyruvate | intracellular | 4.1.1.32 | pckA or ppc | -
pyruvate:ubiquinone oxidoreductase | H2O + pyruvate + Ubiquinone <=> CO(2) + acetate + Ubiquinol | intracellular | 1.2.5.1 | poxB | -
ATP:acetate phosphotransferase | acetyl phosphate(2-) + ADP <=> acetate + ATP | intracellular | 2.7.2.1, 2.7.2.15 | ackA or MetaCyc_GJIW_1799_MONOMER | -
ATP:acetate adenylyltransferase | H(+) + acetate + ATP <=> diphosphate(3-) + acetyl AMP | intracellular | 6.2.1.1 | acs | -
acetyl adenylate:CoA acetyltransferase | H(+) + AMP + acetyl-CoA(4-) <=> CoA + acetyl AMP | intracellular | 6.2.1.1 | acs | -
diphosphate:acetate phosphotransferase | acetyl phosphate(2-) + phosphate <=> diphosphate(3-) + acetate | intracellular | 2.7.2.12 | ackA | -
Acetyl phosphate phosphohydrolase | H2O + acetyl phosphate(2-) <=> H(+) + acetate + phosphate | intracellular | 3.6.1.7 | PMI_RS03895 | -
Acetate:CoA ligase (ADP-forming) | CoA + acetate + ATP <=> acetyl-CoA(4-) + ADP + phosphate | intracellular | 6.2.1.13 | acs | -
acetyl-CoA:3-methyl-2-oxobutanoate C-acetyltransferase (thioester-hydrolysing, carboxymethyl-forming) | H2O + acetyl-CoA(4-) + 3-methyl-2-oxobutanoate <=> H(+) + CoA + (2S)-2-isopropylmalate(2-) | intracellular | 2.3.3.13, 4.1.3.12 | leuA or MetaCyc_GJIW_2120_MONOMER | -
acetaldehyde:NAD+ oxidoreductase (CoA-acetylating) | H(+) + NADH(2-) + acetyl-CoA(4-) <=> CoA + acetaldehyde + NAD(+) | intracellular | 1.2.1.10 | adhE or MetaCyc_GJIW_2150_MONOMER | -
Acetaldehyde:NAD+ oxidoreductase | H2O + acetaldehyde + NAD(+) <=> 2 H(+) + NADH(2-) + acetate | intracellular | 1.17.1.4, 1.2.1.18, 1.2.1.19, 1.2.1.21, 1.2.1.22, 1.2.1.24, 1.2.1.28, 1.2.1.3, 1.2.1.31, 1.2.1.32, 1.2.1.36, 1.2.1.39, 1.2.1.41, 1.2.1.46, 1.2.1.47, 1.2.1.48, 1.2.1.5, 1.2.1.69, 1.2.1.8, 1.5.1.12 | MetaCyc_GJIW_2150_MONOMER | -
Acetaldehyde:NADP+ oxidoreductase | H2O + NADP(+) + acetaldehyde <=> 2 H(+) + acetate + NADPH | intracellular | 1.2.1.3, 1.2.1.4, 1.2.1.5 | - | -
enzyme N6-(dihydrolipoyl)lysine:NAD+ oxidoreductase | H(+) + NADH(2-) + Enzyme N6-(lipoyl)lysine <=> dihydrolipoylprotein + NAD(+) | intracellular | 1.8.1.4 | lpdA or sucA or odhB or aceF or aceE | -
(R)-Lactate:NAD+ oxidoreductase | H(+) + NADH(2-) + pyruvate <=> (R)-lactate + NAD(+) | intracellular | 1.1.1.28 | dld or PMI_RS05700 or MetaCyc_GJIW_861_MONOMER or MetaCyc_GJIW_1189_MONOMER | -
(R)-S-Lactoylglutathione hydrolase | H(+) + (R)-lactate + glutathione <=> (R)-S-lactoylglutathionate(1-) + H2O | intracellular | 3.1.2.6 | gloB or MetaCyc_GJIW_224_MONOMER | -
(R)-S-Lactoylglutathione methylglyoxal-lyase (isomerizing) | methylglyoxal + glutathione <=> (R)-S-lactoylglutathionate(1-) | intracellular | 4.4.1.5 | gloA or MetaCyc_GJIW_1401_MONOMER | -
(R)-Lactaldehyde:NAD+ oxidoreductase | H(+) + NADH(2-) + methylglyoxal <=> NAD(+) + (R)-lactaldehyde | intracellular | 1.1.1.21, 1.1.1.78, 1.1.1.79 | ghrA | -
(S)-Lactate:NAD+ oxidoreductase | H(+) + NADH(2-) + pyruvate <=> (S)-lactate + NAD(+) | intracellular | 1.1.1.27 | MetaCyc_GJIW_3482_MONOMER | -
Acetyl-CoA:formate C-acetyltransferase | CoA + pyruvate <=> acetyl-CoA(4-) + formate | intracellular | 1.97.1.4, 2.3.1.54 | pflB or cutC or lpdA or aceF or aceE or MetaCyc_GJIW_719_MONOMER | -
acetyl-CoA:glyoxylate C-acetyltransferase (thioester-hydrolysing, carboxymethyl-forming) | H2O + acetyl-CoA(4-) + glyoxylate <=> H(+) + CoA + (S)-malate | intracellular | 2.3.3.9, 4.1.3.2 | aceB or MetaCyc_GJIW_2813_MONOMER | -
(S)-malate:NADP+ oxidoreductase | H(+) + oxaloacetate + NADPH <=> NADP(+) + (S)-malate | intracellular | 1.1.1.299, 1.1.1.82 | mdh or MetaCyc_GJIW_3482_MONOMER | -
Acetyl-CoA:carbon-dioxide ligase (ADP-forming) | H(+) + malonyl-CoA(5-) + ADP + phosphate <=> acetyl-CoA(4-) + ATP + bicarbonate | intracellular | 6.4.1.2 | accD or accA or accC or accB or PMI_RS17705 | -
pyruvate:ferredoxin 2-oxidoreductase (CoA-acetylating) | H(+) + CO(2) + reduced ferredoxin + acetyl-CoA(4-) <=> CoA + oxidized ferredoxin + pyruvate | intracellular | 1.2.7.-, 1.2.7.1 | pflB or lpdA or aceF or aceE or cutC | -
ATP:pyruvate 2-O-phosphotransferase | pyruvate + ATP <=> H(+) + ADP + phosphoenolpyruvate | intracellular | 2.7.1.40 | pyk or pykF or pyk or ndk or ppsA or MetaCyc_GJIW_2458_MONOMER or MetaCyc_GJIW_1163_MONOMER or MetaCyc_GJIW_1416_MONOMER | -
ATP:pyruvate,water phosphotransferase | H2O + pyruvate + ATP <=> 2 H(+) + AMP + phosphoenolpyruvate + phosphate | intracellular | 2.7.9.2 | ppsA or pyk or pykF or pyk or MetaCyc_GJIW_1432_MONOMER | -
NTP:pyruvate O2-phosphotransferase | pyruvate + ribonucleoside triphosphate <=> ribonucleoside diphosphate + phosphoenolpyruvate | intracellular | 2.7.1.40 | pyk or pykF or pyk or ppsA | -
ITP:oxaloacetate carboxy-lyase (adding ITP; phosphoenolpyruvate-forming) | H(+) + CO(2) + phosphoenolpyruvate + IDP <=> ITP(3-) + oxaloacetate | intracellular | 4.1.1.32, 4.1.1.49 | pckA or ppc | -
Succinate:ubiquinone oxidoreductase | succinate(2-) + Ubiquinone <=> Ubiquinol + fumarate(2-) | intracellular | 1.3.5.1 | sdhC or sdhD or sdhA or PMI_RS02795 or frdD or frdC or PMI_RS17845 or frdA | -

Genes: aceE, alsS, ilvG, ilvM, ilvB, ilvN, lpdA, aceF, MetaCyc_GJIW_3292_MONOMER, MetaCyc_GJIW_2083_MONOMER, pyk, pykF, ndk, ppsA, MetaCyc_GJIW_2458_MONOMER, MetaCyc_GJIW_1163_MONOMER, MetaCyc_GJIW_1416_MONOMER, sucA, odhB, pckA, ppc, MetaCyc_GJIW_3073_MONOMER, fumC, MetaCyc_GJIW_1304_MONOMER, mdh, leuA, MetaCyc_GJIW_2120_MONOMER, adhE, MetaCyc_GJIW_2150_MONOMER, pta, MetaCyc_GJIW_1800_MONOMER, ackA, MetaCyc_GJIW_1799_MONOMER, MetaCyc_GJIW_1432_MONOMER, gloA, MetaCyc_GJIW_1401_MONOMER, dld, PMI_RS05700, MetaCyc_GJIW_861_MONOMER, MetaCyc_GJIW_1189_MONOMER, gloB, MetaCyc_GJIW_224_MONOMER, PMI_RS03165, maeB, MetaCyc_GJIW_3482_MONOMER, MetaCyc_GJIW_657_MONOMER, pflB, cutC, MetaCyc_GJIW_719_MONOMER, MetaCyc_GJIW_1569_MONOMER, mqo, aceB, MetaCyc_GJIW_2813_MONOMER, poxB, acs, accD, accA, accC, accB, PMI_RS17705, ghrA, PMI_RS03895, sdhC, sdhD, sdhA, PMI_RS02795, frdD, frdC, PMI_RS17845, frdA

Subsystem: Pyruvate metabolism